Cardiolipin Biosynthesis CL(15:1(11Z)/15:1(11Z)/18:0/24:1(11Z)) (SMP0011023, PW011881)

Organism: Saccharomyces cerevisiae
Category: Metabolic

Reactions and transport:
1. Hydrogen Ion + Glycerone phosphate + NADPH => NADP + Glycerol 3-phosphate
2. (2E)-Hexadecenoyl-CoA + Glycerol 3-phosphate => Coenzyme A + 1-palmitoylglycerol 3-phosphate; enzyme: Glycerol-3-phosphate O-acyltransferase (GPT2, SCT1)
3. Palmityl-CoA + 1-palmitoylglycerol 3-phosphate => Coenzyme A + PA(15:1(11Z)/15:1(11Z)); enzyme: oleoyl-CoA: lysophosphatidate acyltransferase (LOA1, ALE1, TGL4, SLC1, TGL5)
4. Transport: PA(15:1(11Z)/15:1(11Z)) [Mitochondrial Outer Membrane] => PA(15:1(11Z)/15:1(11Z)) [Inner Membrane]; transporter: Ups1/Mdm35p heterodimer (UPS1, MDM35)
5. Transport: PA(15:1(11Z)/15:1(11Z)) [Endoplasmic Reticulum] => PA(15:1(11Z)/15:1(11Z)) [Mitochondrial Outer Membrane]; transporter: ERMES COMPLEX (MMM1, MDM12, MDM10, MDM34)
6. Cytidine triphosphate + PA(15:1(11Z)/15:1(11Z)) + Hydrogen Ion => CDP-DG(15:1(11Z)/15:1(11Z)) + Pyrophosphate; enzyme: Phosphatidate cytidylyltransferase (CDS1, TAM41); EC 2.7.7.41
7. CDP-DG(15:1(11Z)/15:1(11Z)) + Glycerol 3-phosphate => Cytidine monophosphate + Hydrogen Ion + PGP(15:1(11Z)/15:1(11Z)); enzyme: CDP-diacylglycerol--glycerol-3-phosphate 3-phosphatidyltransferase (PGS1); EC 2.7.8.5
8. Water + PGP(15:1(11Z)/15:1(11Z)) => PG(15:1(11Z)/15:1(11Z)) + Phosphate; enzyme: Phosphatidylglycerophosphatase GEP4, mitochondrial (GEP4); EC 3.1.3.27
9. PG(15:1(11Z)/15:1(11Z)) + CDP-DG(18:0/24:1(11Z)) => Cytidine monophosphate + Hydrogen Ion + CL(15:1(11Z)/15:1(11Z)/18:0/24:1(11Z)); enzyme: Cardiolipin synthase (CMP-forming) (CRD1); EC 2.7.8.41
10. CL(15:1(11Z)/15:1(11Z)/18:0/24:1(11Z)) => CL(15:1(11Z)/15:1(11Z)/18:0/24:1(11Z)) (the change is not specified)
11. CL(15:1(11Z)/15:1(11Z)/18:0/24:1(11Z)) => 1-MLCL(0:0/16:0/16:0/16:0); enzyme: lipase Cldp1 (CENPK1137D_3078)
12. 1-MLCL(0:0/16:0/16:0/16:0) => 2-MLCL(16:0/16:0/16:0/0:0)
13. 2-MLCL(16:0/16:0/16:0/0:0) => 2-MLCL(16:0/16:0/16:0/0:0) (the change is not specified)
14. 2-MLCL(16:0/16:0/16:0/0:0) => CL(15:1(11Z)/15:1(11Z)/18:0/24:1(11Z)); enzyme: transacylase Taz1p (CENPK1137D_1833)

Proteins:
Glycerol-3-phosphate O-acyltransferase 2 (GPT2, P36148); Glycerol-3-phosphate O-acyltransferase 1 (SCT1, P32784); acyl-CoA:lyso-phospholipid acyltransferase (ALE1, Q08548); Probable 1-acyl-sn-glycerol-3-phosphate acyltransferase (SLC1, P33333); Lipase 4 (TGL4, P36165); Lysophosphatidic acid:oleoyl-CoA acyltransferase 1 (LOA1, Q06508); Lipase 5 (TGL5, Q12043); CDP-diacylglycerol--glycerol-3-phosphate 3-phosphatidyltransferase (PGS1, P25578); Phosphatidate cytidylyltransferase, mitochondrial (TAM41, P53230); Phosphatidylglycerophosphatase GEP4, mitochondrial (GEP4, P38812); Protein UPS1, mitochondrial (UPS1, Q05776); Mitochondrial distribution and morphology protein 34 (MDM34, P53083); Phosphatidate cytidylyltransferase (CDS1, P38221); Mitochondrial distribution and morphology protein 35 (MDM35, O60200); Maintenance of mitochondrial morphology protein 1 (MMM1, P41800); Mitochondrial distribution and morphology protein 10 (MDM10, P18409); Mitochondrial distribution and morphology protein 12 (MDM12, Q92328); Cardiolipin synthase (CMP-forming) (CRD1, Q07560); lipase Cldp1 (CENPK1137D_3078, N1P9W4); transacylase Taz1p (CENPK1137D_1833, N1NWI7)

Metabolites:
(2E)-Hexadecenoyl-CoA; 1-MLCL(0:0/16:0/16:0/16:0); 1-palmitoylglycerol 3-phosphate; 2-MLCL(16:0/16:0/16:0/0:0); CDP-DG(15:1(11Z)/15:1(11Z)); CDP-DG(18:0/24:1(11Z)); CL(15:1(11Z)/15:1(11Z)/18:0/24:1(11Z)); Coenzyme A; Cytidine monophosphate; Cytidine triphosphate; Glycerol 3-phosphate; Glycerone phosphate; Hydrogen Ion; NADP; NADPH; PA(15:1(11Z)/15:1(11Z)); PG(15:1(11Z)/15:1(11Z)); PGP(15:1(11Z)/15:1(11Z)); Palmityl-CoA; Phosphate; Pyrophosphate; Water

Description:
The biosynthesis of cardiolipin (CL) begins in the endoplasmic reticulum. Glycerone phosphate interacts with an NADPH resulting in the release of NADP and glycerol 3-phosphate. Glycerol 3-phosphate reacts with glycerol-3-phosphate O-acyltransferase resulting in the release of 1-acyl-sn-glycerol 3-phosphate (lysophosphatidic acid or LysoPA). The resulting compound reacts with an acyl-CoA via lysophosphatidate acyltransferase, resulting in the release of a phosphatidic acid (PA or 1,2-diacyl-sn-glycerol 3-phosphate). Phosphatidic acid is transported to the mitochondrial outer membrane. Once in, it gets transported into the mitochondrial inner membrane. The phosphatidic acid reacts with cytidine triphosphate through a phosphatidate cytidyltransferase resulting in the release of a CDP-diacylglycerol (CDP-DG). The resulting compound reacts with a glycerol 3-phosphate through a CDP-diacylglycerol-glycerol-3-phosphate 3-phosphatidyltransferase resulting in the release of cytidine monophosphate and phosphatidylglycerophosphate (PGP). PGP reacts with phosphatidylglycerophosphatase GEP4 resulting in the release of phosphatidylglycerol (PG). PG reacts with a CDP-DG through a cardiolipin synthase resulting in the release of CL and cytidine monophosphate. Cardiolipin remodelling begins with the removal of an acyl chain to form 1-monolysocardiolipin (1-MLCL) via the lipase Cld1p. This is followed by the enzyme Taz1p transferring an acyl chain from a phospholipid (e.g. phosphatidylcholine) to reform cardiolipin.